Transport in Lacticaseibacillus rhamnosus
Subsystem of Lactobacillus rhamnosus strain ASCC 1521 (Tjmoutinho/Lactobacillus), a genome-scale metabolic model of Lacticaseibacillus rhamnosus. It holds 111 reactions and 109 genes.
The model file names no subsystems; reactions are grouped by the subsystem or pathway that their identifiers have in BiGG, VMH, KEGG or MetaCyc, so a group may be only a fragment of its pathway.

reaction | equation | compartment | EC | gene rule | PMID
hydrogenase (ubiquinone-8: 2 protons) | 2 H+ [cytosol] + H2 [cytosol] + Ubiquinone-8 [cytosol] → 2 H+ [extracellular] + Ubiquinol-8 [cytosol] | several | 1.18.99.1 | 47715_._211_._peg_._2096 or 47715_._211_._peg_._459 or 47715_._211_._peg_._460 | -
L-methionine R-oxide transport via ABC system | H2O [cytosol] + ATP [cytosol] + L-methionine R-oxide [extracellular] → ADP [cytosol] + Phosphate [cytosol] + H+ [cytosol] + L-methionine R-oxide [cytosol] | several | - | (47715_._211_._peg_._136 or 47715_._211_._peg_._2670 or 47715_._211_._peg_._2848 or 47715_._211_._peg_._2850) and 47715_._211_._peg_._2852 | -
Lead (Pb+2) ABC transporter | H2O [cytosol] + ATP [cytosol] + Pb [cytosol] → ADP [cytosol] + Phosphate [cytosol] + H+ [cytosol] + Pb [extracellular] | several | - | 47715_._211_._peg_._1121 or 47715_._211_._peg_._2360 | -
glycine transport in/out via proton symport | Glycine [extracellular] + H+ [extracellular] ⇌ Glycine [cytosol] + H+ [cytosol] | several | 2.A.3.1.- | 47715_._211_._peg_._1482 | -
oligopeptide-transporting ATPase | H2O [cytosol] + ATP [cytosol] + L-alanylglycine [extracellular] → ADP [cytosol] + Phosphate [cytosol] + H+ [cytosol] + L-alanylglycine [cytosol] | several | 3.6.3.23, 3.A.1.5.- | (47715_._211_._peg_._1817 or 47715_._211_._peg_._1960 or 47715_._211_._peg_._972) or (47715_._211_._peg_._1820 or 47715_._211_._peg_._1962 or 47715_._211_._peg_._970) or (47715_._211_._peg_._1818 or 47715_._211_._peg_._1961 or 47715_._211_._peg_._973) or (47715_._211_._peg_._1636 or 47715_._211_._peg_._171 or 47715_._211_._peg_._1964 or 47715_._211_._peg_._2754 or 47715_._211_._peg_._2879 or 47715_._211_._peg_._969) | -
Dipeptide transport via ABC system (ala-thr) | H2O [cytosol] + ATP [cytosol] + ala-L-Thr-L [extracellular] → ADP [cytosol] + Phosphate [cytosol] + H+ [cytosol] + ala-L-Thr-L [cytosol] | several | 3.A.1.5.- | (47715_._211_._peg_._1817 or 47715_._211_._peg_._1960 or 47715_._211_._peg_._972) or (47715_._211_._peg_._1820 or 47715_._211_._peg_._1962 or 47715_._211_._peg_._970) or (47715_._211_._peg_._1818 or 47715_._211_._peg_._1961 or 47715_._211_._peg_._973) or (47715_._211_._peg_._1636 or 47715_._211_._peg_._171 or 47715_._211_._peg_._1964 or 47715_._211_._peg_._2754 or 47715_._211_._peg_._2879 or 47715_._211_._peg_._969) | -
Dipeptide transport via ABC system (ala-glu) | H2O [cytosol] + ATP [cytosol] + ala-L-glu-L [extracellular] → ADP [cytosol] + Phosphate [cytosol] + H+ [cytosol] + ala-L-glu-L [cytosol] | several | 3.A.1.5.- | (47715_._211_._peg_._1817 or 47715_._211_._peg_._1960 or 47715_._211_._peg_._972) or (47715_._211_._peg_._1820 or 47715_._211_._peg_._1962 or 47715_._211_._peg_._970) or (47715_._211_._peg_._1818 or 47715_._211_._peg_._1961 or 47715_._211_._peg_._973) or (47715_._211_._peg_._1636 or 47715_._211_._peg_._171 or 47715_._211_._peg_._1964 or 47715_._211_._peg_._2754 or 47715_._211_._peg_._2879 or 47715_._211_._peg_._969) | -
salicin transport via PEP:Pyr PTS | Phosphoenolpyruvate [cytosol] + Salicin [extracellular] ⇌ Pyruvate [cytosol] + Salicin-6P [cytosol] | several | - | (47715_._211_._peg_._100 or 47715_._211_._peg_._2086 or 47715_._211_._peg_._2767) and (47715_._211_._peg_._100 or 47715_._211_._peg_._2086 or 47715_._211_._peg_._2767) and (47715_._211_._peg_._100 or 47715_._211_._peg_._2086 or 47715_._211_._peg_._2767) and (47715_._211_._peg_._1139 or 47715_._211_._peg_._1140 or 47715_._211_._peg_._2731) | -
D-glucosamine transport via PEP:Pyr PTS | Phosphoenolpyruvate [cytosol] + GLUM [extracellular] ⇌ Pyruvate [cytosol] + D-Glucosamine phosphate [cytosol] | several | - | 47715_._211_._peg_._1139 or 47715_._211_._peg_._1140 or 47715_._211_._peg_._2731 | -
D-fructose transport via PEP:Pyr PTS | Phosphoenolpyruvate [cytosol] + D-Fructose [extracellular] ⇌ Pyruvate [cytosol] + D-fructose-1-phosphate [cytosol] | several | - | (47715_._211_._peg_._1139 or 47715_._211_._peg_._1140 or 47715_._211_._peg_._2731) and (47715_._211_._peg_._117 or 47715_._211_._peg_._2539) and (47715_._211_._peg_._117 or 47715_._211_._peg_._2539) and 47715_._211_._peg_._2539 | -
mannitol transport via PEP:Pyr PTS | Phosphoenolpyruvate [cytosol] + D-Mannitol [extracellular] ⇌ Pyruvate [cytosol] + D-mannitol-1-phosphate [cytosol] | several | - | (47715_._211_._peg_._1139 or 47715_._211_._peg_._1140 or 47715_._211_._peg_._2731) and 47715_._211_._peg_._2649 and 47715_._211_._peg_._2651 and 47715_._211_._peg_._2651 | -
maltose transport via PEP:Pyr PTS | Phosphoenolpyruvate [cytosol] + Maltose [extracellular] ⇌ Pyruvate [cytosol] + maltose-6-phosphate [cytosol] | several | - | (47715_._211_._peg_._111 or 47715_._211_._peg_._425) and (47715_._211_._peg_._111 or 47715_._211_._peg_._425) and (47715_._211_._peg_._1139 or 47715_._211_._peg_._1140 or 47715_._211_._peg_._2731) | -
sucrose transport via PEP:Pyr PTS | Phosphoenolpyruvate [cytosol] + Sucrose [extracellular] ⇌ Pyruvate [cytosol] + 6-Phosphosucrose [cytosol] | several | - | (47715_._211_._peg_._1139 or 47715_._211_._peg_._1140 or 47715_._211_._peg_._2731) and 47715_._211_._peg_._2000 and 47715_._211_._peg_._2000 | -
Galactitol transport via PEP:Pyr PTS | Phosphoenolpyruvate [cytosol] + Dulcose [extracellular] ⇌ Pyruvate [cytosol] + Galactitol 1-phosphate [cytosol] | several | - | (47715_._211_._peg_._1139 or 47715_._211_._peg_._1140 or 47715_._211_._peg_._2731) and (47715_._211_._peg_._55 or 47715_._211_._peg_._706) | -
N-Acetyl-D-glucosamine transport via PEP:Pyr PTS | Phosphoenolpyruvate [cytosol] + N-Acetyl-D-glucosamine [extracellular] ⇌ Pyruvate [cytosol] + N-Acetyl-D-glucosamine 6-phosphate [cytosol] | several | - | 47715_._211_._peg_._1139 or 47715_._211_._peg_._1140 or 47715_._211_._peg_._2731 | -
arbutin transport via PEP:Pyr PTS | Phosphoenolpyruvate [cytosol] + Ursin [extracellular] ⇌ Pyruvate [cytosol] + Arbutin-6P [cytosol] | several | - | (47715_._211_._peg_._100 or 47715_._211_._peg_._2086 or 47715_._211_._peg_._2767) and (47715_._211_._peg_._100 or 47715_._211_._peg_._2086 or 47715_._211_._peg_._2767) and (47715_._211_._peg_._100 or 47715_._211_._peg_._2086 or 47715_._211_._peg_._2767) and (47715_._211_._peg_._1139 or 47715_._211_._peg_._1140 or 47715_._211_._peg_._2731) | -
Lactose transport via PEP:Pyr PTS | Phosphoenolpyruvate [cytosol] + LACT [extracellular] ⇌ Pyruvate [cytosol] + Lactose-6-phosphate [cytosol] | several | - | (47715_._211_._peg_._2721 or 47715_._211_._peg_._368) or (47715_._211_._peg_._2723 or 47715_._211_._peg_._370) or (47715_._211_._peg_._2721 or 47715_._211_._peg_._368) | -
D-sorbitol transport via PEP:Pyr PTS | Phosphoenolpyruvate [cytosol] + Sorbitol [extracellular] ⇌ Pyruvate [cytosol] + Sorbitol 6-phosphate [cytosol] | several | - | (47715_._211_._peg_._1139 or 47715_._211_._peg_._1140 or 47715_._211_._peg_._2731) and 47715_._211_._peg_._443 and 47715_._211_._peg_._445 | -
D-mannose transport via PEP:Pyr PTS | Phosphoenolpyruvate [cytosol] + D-Mannose [extracellular] ⇌ Pyruvate [cytosol] + D-mannose-6-phosphate [cytosol] | several | - | 47715_._211_._peg_._1669 or ((47715_._211_._peg_._1139 or 47715_._211_._peg_._1140 or 47715_._211_._peg_._2731) and (47715_._211_._peg_._128 or 47715_._211_._peg_._1671) and 47715_._211_._peg_._1670 and 47715_._211_._peg_._1671) | -
D-glucose transport via PEP:Pyr PTS | D-Glucose [extracellular] + Phosphoenolpyruvate [cytosol] ⇌ Pyruvate [cytosol] + D-glucose-6-phosphate [cytosol] | several | - | (47715_._211_._peg_._1139 or 47715_._211_._peg_._1140 or 47715_._211_._peg_._2731) or ((47715_._211_._peg_._111 or 47715_._211_._peg_._425) and (47715_._211_._peg_._111 or 47715_._211_._peg_._425)) | -
trehalose transport via PEP:Pyr PTS | Phosphoenolpyruvate [cytosol] + TRHL [extracellular] ⇌ Pyruvate [cytosol] + Trehalose 6-phosphate [cytosol] | several | - | (47715_._211_._peg_._1139 or 47715_._211_._peg_._1140 or 47715_._211_._peg_._2731) and 47715_._211_._peg_._329 and 47715_._211_._peg_._329 | -
cellobiose transport via PEP:Pyr PTS | Phosphoenolpyruvate [cytosol] + CELB [extracellular] ⇌ Pyruvate [cytosol] + cellobiose 6-phoshate [cytosol] | several | - | ((47715_._211_._peg_._1657 or 47715_._211_._peg_._1977 or 47715_._211_._peg_._2388) and (47715_._211_._peg_._1660 or 47715_._211_._peg_._1973 or 47715_._211_._peg_._2386)) or (47715_._211_._peg_._1659 or 47715_._211_._peg_._2138 or 47715_._211_._peg_._2385) | -
Cadmium-translocating P-type ATPase | H2O [cytosol] + ATP [cytosol] + Cd2+ [cytosol] → ADP [cytosol] + Phosphate [cytosol] + H+ [cytosol] + Cd2+ [extracellular] | several | 3.6.3.3, 3.6.3.46, 3.A.3.-.- | 47715_._211_._peg_._1121 or 47715_._211_._peg_._2360 | -
ATP phosphohydrolase (glycerol-3-phosphate-importing) | H2O [cytosol] + ATP [cytosol] + Glycerol-3-phosphate [extracellular] → ADP [cytosol] + Phosphate [cytosol] + H+ [cytosol] + Glycerol-3-phosphate [cytosol] | several | 3.6.3.20, 7.6.2.j | 47715_._211_._peg_._1604 or 47715_._211_._peg_._1602 or 47715_._211_._peg_._1603 | -
H2Ot5 | H2O [cytosol] → H2O [extracellular] | several | - | - | -
oligopeptide-transporting ATPase | H2O [cytosol] + ATP [cytosol] + Cys-Gly [extracellular] → ADP [cytosol] + Phosphate [cytosol] + H+ [cytosol] + Cys-Gly [cytosol] | several | 3.6.3.23, 3.A.1.5.- | (47715_._211_._peg_._1817 or 47715_._211_._peg_._1960 or 47715_._211_._peg_._972) or (47715_._211_._peg_._1820 or 47715_._211_._peg_._1962 or 47715_._211_._peg_._970) or (47715_._211_._peg_._1818 or 47715_._211_._peg_._1961 or 47715_._211_._peg_._973) or (47715_._211_._peg_._1636 or 47715_._211_._peg_._171 or 47715_._211_._peg_._1964 or 47715_._211_._peg_._2754 or 47715_._211_._peg_._2879 or 47715_._211_._peg_._969) | -
D-gluconate transport via proton symport, reversible | H+ [extracellular] + GLCN [extracellular] ⇌ H+ [cytosol] + GLCN [cytosol] | several | - | 47715_._211_._peg_._243 | -
Ammonia transport via diffusion | NH3 [extracellular] ⇌ NH3 [cytosol] | several | - | 47715_._211_._peg_._354 | -
hexanesulfonate transport via ABC system | H2O [cytosol] + ATP [cytosol] + hexanesulfonate [extracellular] → ADP [cytosol] + Phosphate [cytosol] + H+ [cytosol] + hexanesulfonate [cytosol] | several | - | 47715_._211_._peg_._797 | -
iron (II) transport via ABC system | H2O [cytosol] + ATP [cytosol] + Fe2+ [extracellular] → ADP [cytosol] + Phosphate [cytosol] + H+ [cytosol] + Fe2+ [cytosol] | several | - | 47715_._211_._peg_._1199 or 47715_._211_._peg_._1200 | -
oligopeptide-transporting ATPase | H2O [cytosol] + ATP [cytosol] + Gly-Met [extracellular] → ADP [cytosol] + Phosphate [cytosol] + H+ [cytosol] + Gly-Met [cytosol] | several | 3.6.3.23, 3.A.1.5.- | (47715_._211_._peg_._1817 or 47715_._211_._peg_._1960 or 47715_._211_._peg_._972) or (47715_._211_._peg_._1820 or 47715_._211_._peg_._1962 or 47715_._211_._peg_._970) or (47715_._211_._peg_._1818 or 47715_._211_._peg_._1961 or 47715_._211_._peg_._973) or (47715_._211_._peg_._1636 or 47715_._211_._peg_._171 or 47715_._211_._peg_._1964 or 47715_._211_._peg_._2754 or 47715_._211_._peg_._2879 or 47715_._211_._peg_._969) | -
phosphate-transporting ATPase | H2O [cytosol] + ATP [cytosol] + Phosphate [extracellular] ⇌ ADP [cytosol] + 2 Phosphate [cytosol] + H+ [cytosol] | several | 3.6.3.27, 3.A.1.7.-, 7.3.2.1 | (47715_._211_._peg_._1380 or 47715_._211_._peg_._2474) and (47715_._211_._peg_._1383 or 47715_._211_._peg_._1384) and 47715_._211_._peg_._1381 and 47715_._211_._peg_._1382 | -
nonpolar-amino-acid-transporting ATPase | H2O [cytosol] + ATP [cytosol] + L-Methionine [extracellular] → ADP [cytosol] + Phosphate [cytosol] + L-Methionine [cytosol] + H+ [cytosol] | several | 3.6.3.22 | (47715_._211_._peg_._136 or 47715_._211_._peg_._2670 or 47715_._211_._peg_._2848 or 47715_._211_._peg_._2850) and 47715_._211_._peg_._2852 | -
cytochrome oxidase bo3 (ubiquinol-8: 2.5 protons) | 0.5 O2 [cytosol] + 2.5 H+ [cytosol] + Ubiquinol-8 [cytosol] → H2O [cytosol] + 2.5 H+ [extracellular] + Ubiquinone-8 [cytosol] | several | - | (47715_._211_._peg_._2095 or 47715_._211_._peg_._459 or 47715_._211_._peg_._460) and (47715_._211_._peg_._2096 or 47715_._211_._peg_._459 or 47715_._211_._peg_._460) | -
Choline ABC transport | H2O [cytosol] + ATP [cytosol] + Choline sulfate [extracellular] → ADP [cytosol] + Phosphate [cytosol] + H+ [cytosol] + Choline sulfate [cytosol] | several | - | 47715_._211_._peg_._2296 | -
zinc transport via ABC system | H2O [cytosol] + ATP [cytosol] + Zn2+ [extracellular] → ADP [cytosol] + Phosphate [cytosol] + Zn2+ [cytosol] + H+ [cytosol] | several | 3.A.1.15.-, 7.2.2.s | 47715_._211_._peg_._245 | -
choline transport via ABC system | H2O [cytosol] + ATP [cytosol] + Choline [extracellular] → ADP [cytosol] + Phosphate [cytosol] + H+ [cytosol] + Choline [cytosol] | several | - | 47715_._211_._peg_._2296 | -
oligopeptide-transporting ATPase | H2O [cytosol] + ATP [cytosol] + ala-L-asp-L [extracellular] → ADP [cytosol] + Phosphate [cytosol] + H+ [cytosol] + ala-L-asp-L [cytosol] | several | 3.6.3.23, 3.A.1.5.- | (47715_._211_._peg_._1817 or 47715_._211_._peg_._1960 or 47715_._211_._peg_._972) or (47715_._211_._peg_._1820 or 47715_._211_._peg_._1962 or 47715_._211_._peg_._970) or (47715_._211_._peg_._1818 or 47715_._211_._peg_._1961 or 47715_._211_._peg_._973) or (47715_._211_._peg_._1636 or 47715_._211_._peg_._171 or 47715_._211_._peg_._1964 or 47715_._211_._peg_._2754 or 47715_._211_._peg_._2879 or 47715_._211_._peg_._969) | -
melibiose transport in via symport | H+ [extracellular] + Melibiose [extracellular] ⇌ H+ [cytosol] + Melibiose [cytosol] | several | - | 47715_._211_._peg_._1193 | -
ethanesulfonate transport via ABC system | H2O [cytosol] + ATP [cytosol] + ethanesulfonate [extracellular] → ADP [cytosol] + Phosphate [cytosol] + H+ [cytosol] + ethanesulfonate [cytosol] | several | - | 47715_._211_._peg_._797 | -
ATP phosphohydrolase (taurine-importing) | H2O [cytosol] + ATP [cytosol] + Taurine [extracellular] → ADP [cytosol] + Phosphate [cytosol] + H+ [cytosol] + Taurine [cytosol] | several | 3.6.3.36, 3.A.1.17.- | 47715_._211_._peg_._797 | -
Gly-Phe ABC transporters | H2O [cytosol] + ATP [cytosol] + Gly-Phe [extracellular] → ADP [cytosol] + Phosphate [cytosol] + H+ [cytosol] + Gly-Phe [cytosol] | several | 3.A.1.5.- | (47715_._211_._peg_._1817 or 47715_._211_._peg_._1960 or 47715_._211_._peg_._972) or (47715_._211_._peg_._1820 or 47715_._211_._peg_._1962 or 47715_._211_._peg_._970) or (47715_._211_._peg_._1818 or 47715_._211_._peg_._1961 or 47715_._211_._peg_._973) or (47715_._211_._peg_._1636 or 47715_._211_._peg_._171 or 47715_._211_._peg_._1964 or 47715_._211_._peg_._2754 or 47715_._211_._peg_._2879 or 47715_._211_._peg_._969) | -
D-serine transport via proton symport | H+ [extracellular] + D-Serine [extracellular] ⇌ H+ [cytosol] + D-Serine [cytosol] | several | 2.A.3.1.- | 47715_._211_._peg_._1482 | -
SERt2 | L-Serine [extracellular] + H+ [extracellular] ⇌ L-Serine [cytosol] + H+ [cytosol] | several | 2.A.42.-.- | 47715_._211_._peg_._1482 | -
D-xylose transport in via proton symport | H+ [extracellular] + Xylose [extracellular] ⇌ H+ [cytosol] + Xylose [cytosol] | several | - | 47715_._211_._peg_._293 | -
D-methionine transport via ABC system | H2O [cytosol] + ATP [cytosol] + D-Methionine [extracellular] → ADP [cytosol] + Phosphate [cytosol] + H+ [cytosol] + D-Methionine [cytosol] | several | 7.4.2.j | (47715_._211_._peg_._136 or 47715_._211_._peg_._2670 or 47715_._211_._peg_._2848 or 47715_._211_._peg_._2850) and 47715_._211_._peg_._2852 | -
Butyro-betaine ABC transport | H2O [cytosol] + ATP [cytosol] + Butyro-betaine [extracellular] → ADP [cytosol] + Phosphate [cytosol] + H+ [cytosol] + Butyro-betaine [cytosol] | several | - | (47715_._211_._peg_._2051 or 47715_._211_._peg_._659) and (47715_._211_._peg_._2052 or 47715_._211_._peg_._659) and (47715_._211_._peg_._2053 or 47715_._211_._peg_._658) | -
Gly-Cys ABC transporters | H2O [cytosol] + ATP [cytosol] + Gly-Cys [extracellular] → ADP [cytosol] + Phosphate [cytosol] + H+ [cytosol] + Gly-Cys [cytosol] | several | 3.A.1.5.- | (47715_._211_._peg_._1817 or 47715_._211_._peg_._1960 or 47715_._211_._peg_._972) or (47715_._211_._peg_._1820 or 47715_._211_._peg_._1962 or 47715_._211_._peg_._970) or (47715_._211_._peg_._1818 or 47715_._211_._peg_._1961 or 47715_._211_._peg_._973) or (47715_._211_._peg_._1636 or 47715_._211_._peg_._171 or 47715_._211_._peg_._1964 or 47715_._211_._peg_._2754 or 47715_._211_._peg_._2879 or 47715_._211_._peg_._969) | -
Xanthine ion-coupled transport | H+ [extracellular] + XAN [extracellular] ⇌ H+ [cytosol] + XAN [cytosol] | several | 2.A.40.-.- | 47715_._211_._peg_._2781 | -
oligopeptide-transporting ATPase | H2O [cytosol] + ATP [cytosol] + Gly-Gln [extracellular] → ADP [cytosol] + Phosphate [cytosol] + H+ [cytosol] + Gly-Gln [cytosol] | several | 3.6.3.23, 3.A.1.5.- | (47715_._211_._peg_._1817 or 47715_._211_._peg_._1960 or 47715_._211_._peg_._972) or (47715_._211_._peg_._1820 or 47715_._211_._peg_._1962 or 47715_._211_._peg_._970) or (47715_._211_._peg_._1818 or 47715_._211_._peg_._1961 or 47715_._211_._peg_._973) or (47715_._211_._peg_._1636 or 47715_._211_._peg_._171 or 47715_._211_._peg_._1964 or 47715_._211_._peg_._2754 or 47715_._211_._peg_._2879 or 47715_._211_._peg_._969) | -
riboflavin transport in via proton symport | H+ [extracellular] + Riboflavin [extracellular] ⇌ H+ [cytosol] + Riboflavin [cytosol] | several | - | 47715_._211_._peg_._2565 | -
ATP phosphohydrolase (disaccharide-importing) | H2O [cytosol] + ATP [cytosol] + Amylotriose [extracellular] → ADP [cytosol] + Phosphate [cytosol] + H+ [cytosol] + Amylotriose [cytosol] | several | 3.6.3.18 | 47715_._211_._peg_._1439 | -
D-alanine transport via proton symport | H+ [extracellular] + D-Alanine [extracellular] ⇌ H+ [cytosol] + D-Alanine [cytosol] | several | 2.A.3.1.- | 47715_._211_._peg_._1482 or 47715_._211_._peg_._1482 | -
monosaccharide-transporting ATPase | H2O [cytosol] + ATP [cytosol] + Thyminose [extracellular] → ADP [cytosol] + Phosphate [cytosol] + H+ [cytosol] + Thyminose [cytosol] | several | 3.6.3.17 | 47715_._211_._peg_._14 and 47715_._211_._peg_._15 and 47715_._211_._peg_._16 | -
Maltose-ABC transport | H2O [cytosol] + ATP [cytosol] + Maltose [extracellular] → ADP [cytosol] + Phosphate [cytosol] + H+ [cytosol] + Maltose [cytosol] | several | 3.6.3.18, 3.6.3.19, 3.A.1.1.- | 47715_._211_._peg_._1439 | -
Isethionate transport via ABC system | H2O [cytosol] + ATP [cytosol] + Isethionate [extracellular] → ADP [cytosol] + Phosphate [cytosol] + H+ [cytosol] + Isethionate [cytosol] | several | - | 47715_._211_._peg_._797 | -
butanesulfonate transport via ABC system | H2O [cytosol] + ATP [cytosol] + butanesulfonate [extracellular] → ADP [cytosol] + Phosphate [cytosol] + H+ [cytosol] + butanesulfonate [cytosol] | several | - | 47715_._211_._peg_._797 | -
L-lysine reversible transport via proton symport | L-Lysine [extracellular] + H+ [extracellular] ⇌ L-Lysine [cytosol] + H+ [cytosol] | several | - | 47715_._211_._peg_._1711 | -
Glycine betaine transport via ABC system | H2O [cytosol] + ATP [cytosol] + BET [extracellular] → ADP [cytosol] + Phosphate [cytosol] + H+ [cytosol] + BET [cytosol] | several | 3.A.1.12.- | ((47715_._211_._peg_._2051 or 47715_._211_._peg_._659) and (47715_._211_._peg_._2052 or 47715_._211_._peg_._659) and (47715_._211_._peg_._2053 or 47715_._211_._peg_._658)) or (47715_._211_._peg_._2053 or 47715_._211_._peg_._658) | -
Gly-Try ABC transporters | H2O [cytosol] + ATP [cytosol] + Gly-Tyr [extracellular] → ADP [cytosol] + Phosphate [cytosol] + H+ [cytosol] + Gly-Tyr [cytosol] | several | 3.A.1.5.- | (47715_._211_._peg_._1817 or 47715_._211_._peg_._1960 or 47715_._211_._peg_._972) or (47715_._211_._peg_._1820 or 47715_._211_._peg_._1962 or 47715_._211_._peg_._970) or (47715_._211_._peg_._1818 or 47715_._211_._peg_._1961 or 47715_._211_._peg_._973) or (47715_._211_._peg_._1636 or 47715_._211_._peg_._171 or 47715_._211_._peg_._1964 or 47715_._211_._peg_._2754 or 47715_._211_._peg_._2879 or 47715_._211_._peg_._969) | -
ATP phosphohydrolase (ferric-ion-transporting) | H2O [cytosol] + ATP [cytosol] + fe3 [extracellular] → ADP [cytosol] + Phosphate [cytosol] + H+ [cytosol] + fe3 [cytosol] | several | 3.6.3.30, 7.2.2.e | - | -
Proton sodium antiport | H+ [cytosol] + Na+ [extracellular] ⇌ H+ [extracellular] + Na+ [cytosol] | several | - | 47715_._211_._peg_._2208 or 47715_._211_._peg_._344 or 47715_._211_._peg_._344 | -
manganese transport in via proton symport | Mn2+ [extracellular] + H+ [extracellular] → Mn2+ [cytosol] + H+ [cytosol] | several | 2.A.55.-.- | 47715_._211_._peg_._1875 or 47715_._211_._peg_._769 | -
cobalt transport in/out via permease (no H+) | Co2+ [cytosol] ⇌ Co2+ [extracellular] | several | - | 47715_._211_._peg_._1350 or 47715_._211_._peg_._1799 | -
arsenobetaine transport in via ABC system | H2O [cytosol] + ATP [cytosol] + ARSENOBETAINE [extracellular] → ADP [cytosol] + Phosphate [cytosol] + H+ [cytosol] + ARSENOBETAINE [cytosol] | several | - | (47715_._211_._peg_._2051 or 47715_._211_._peg_._659) and (47715_._211_._peg_._2052 or 47715_._211_._peg_._659) and (47715_._211_._peg_._2053 or 47715_._211_._peg_._658) | -
L-methionine S-oxide transport via ABC system | H2O [cytosol] + ATP [cytosol] + L-Methionine S-oxide [extracellular] → ADP [cytosol] + Phosphate [cytosol] + H+ [cytosol] + L-Methionine S-oxide [cytosol] | several | - | (47715_._211_._peg_._136 or 47715_._211_._peg_._2670 or 47715_._211_._peg_._2848 or 47715_._211_._peg_._2850) and 47715_._211_._peg_._2852 | -
Mercury (Hg+2) ABC transporter | H2O [cytosol] + ATP [cytosol] + Hg2+ [cytosol] → ADP [cytosol] + Phosphate [cytosol] + H+ [cytosol] + Hg2+ [extracellular] | several | - | 47715_._211_._peg_._1121 or 47715_._211_._peg_._2360 | -
oligopeptide-transporting ATPase | H2O [cytosol] + ATP [cytosol] + Ala-Leu [extracellular] → ADP [cytosol] + Phosphate [cytosol] + H+ [cytosol] + Ala-Leu [cytosol] | several | 3.6.3.23, 3.A.1.5.- | (47715_._211_._peg_._1817 or 47715_._211_._peg_._1960 or 47715_._211_._peg_._972) or (47715_._211_._peg_._1820 or 47715_._211_._peg_._1962 or 47715_._211_._peg_._970) or (47715_._211_._peg_._1818 or 47715_._211_._peg_._1961 or 47715_._211_._peg_._973) or (47715_._211_._peg_._1636 or 47715_._211_._peg_._171 or 47715_._211_._peg_._1964 or 47715_._211_._peg_._2754 or 47715_._211_._peg_._2879 or 47715_._211_._peg_._969) | -
cysteate transport via ABC system | H2O [cytosol] + ATP [cytosol] + L-Cysteate [extracellular] → ADP [cytosol] + Phosphate [cytosol] + H+ [cytosol] + L-Cysteate [cytosol] | several | - | 47715_._211_._peg_._797 | -
oligopeptide-transporting ATPase | H2O [cytosol] + ATP [cytosol] + gly-asp-L [extracellular] → ADP [cytosol] + Phosphate [cytosol] + H+ [cytosol] + gly-asp-L [cytosol] | several | 3.6.3.23 | (47715_._211_._peg_._1817 or 47715_._211_._peg_._1960 or 47715_._211_._peg_._972) or (47715_._211_._peg_._1820 or 47715_._211_._peg_._1962 or 47715_._211_._peg_._970) or (47715_._211_._peg_._1818 or 47715_._211_._peg_._1961 or 47715_._211_._peg_._973) or (47715_._211_._peg_._1636 or 47715_._211_._peg_._171 or 47715_._211_._peg_._1964 or 47715_._211_._peg_._2754 or 47715_._211_._peg_._2879 or 47715_._211_._peg_._969) | -
MOPS transport via ABC system | H2O [cytosol] + ATP [cytosol] + MOPS [extracellular] → ADP [cytosol] + Phosphate [cytosol] + H+ [cytosol] + MOPS [cytosol] | several | - | 47715_._211_._peg_._797 | -
cytochrome oxidase bd (menaquinol-8: 2 protons) | 0.5 O2 [cytosol] + 2 H+ [cytosol] + Menaquinol 8 [cytosol] → H2O [cytosol] + 2 H+ [extracellular] + Menaquinone 8 [cytosol] | several | - | (47715_._211_._peg_._2096 or 47715_._211_._peg_._459 or 47715_._211_._peg_._460) or (47715_._211_._peg_._2095 or 47715_._211_._peg_._459 or 47715_._211_._peg_._460) | -
Crotono-betaine ABC transport | H2O [cytosol] + ATP [cytosol] + crotonobetaine [extracellular] → ADP [cytosol] + Phosphate [cytosol] + H+ [cytosol] + crotonobetaine [cytosol] | several | - | (47715_._211_._peg_._2051 or 47715_._211_._peg_._659) and (47715_._211_._peg_._2052 or 47715_._211_._peg_._659) and (47715_._211_._peg_._2053 or 47715_._211_._peg_._658) | -
sulfoacetate transport via ABC system | H2O [cytosol] + ATP [cytosol] + Sulfoacetate [extracellular] → ADP [cytosol] + Phosphate [cytosol] + H+ [cytosol] + Sulfoacetate [cytosol] | several | - | 47715_._211_._peg_._797 | -
Dipeptide transport via ABC system (gly-pro-L) | H2O [cytosol] + ATP [cytosol] + gly-pro-L [extracellular] → ADP [cytosol] + Phosphate [cytosol] + H+ [cytosol] + gly-pro-L [cytosol] | several | 3.A.1.5.- | (47715_._211_._peg_._1817 or 47715_._211_._peg_._1960 or 47715_._211_._peg_._972) or (47715_._211_._peg_._1820 or 47715_._211_._peg_._1962 or 47715_._211_._peg_._970) or (47715_._211_._peg_._1818 or 47715_._211_._peg_._1961 or 47715_._211_._peg_._973) or (47715_._211_._peg_._1636 or 47715_._211_._peg_._171 or 47715_._211_._peg_._1964 or 47715_._211_._peg_._2754 or 47715_._211_._peg_._2879 or 47715_._211_._peg_._969) | -
maltohexaose transport via ABC system | H2O [cytosol] + ATP [cytosol] + Maltohexaose [extracellular] → ADP [cytosol] + Phosphate [cytosol] + H+ [cytosol] + Maltohexaose [cytosol] | several | - | 47715_._211_._peg_._1439 | -
Gly-Leu ABC transporters | H2O [cytosol] + ATP [cytosol] + Gly-Leu [extracellular] → ADP [cytosol] + Phosphate [cytosol] + H+ [cytosol] + Gly-Leu [cytosol] | several | 3.A.1.5.- | (47715_._211_._peg_._1817 or 47715_._211_._peg_._1960 or 47715_._211_._peg_._972) or (47715_._211_._peg_._1820 or 47715_._211_._peg_._1962 or 47715_._211_._peg_._970) or (47715_._211_._peg_._1818 or 47715_._211_._peg_._1961 or 47715_._211_._peg_._973) or (47715_._211_._peg_._1636 or 47715_._211_._peg_._171 or 47715_._211_._peg_._1964 or 47715_._211_._peg_._2754 or 47715_._211_._peg_._2879 or 47715_._211_._peg_._969) | -
ABC-type manganese permease complex | H2O [cytosol] + ATP [cytosol] + Mn2+ [extracellular] → ADP [cytosol] + Phosphate [cytosol] + Mn2+ [cytosol] + H+ [cytosol] | several | 3.6.3.35, 3.A.1.15.-, 7.2.2.c | 47715_._211_._peg_._777 and 47715_._211_._peg_._778 and 47715_._211_._peg_._779 | -
O2 transport via diffusion | O2 [extracellular] ⇌ O2 [cytosol] | several | - | - | -
Dipeptide transport via ABC system (gly-glu) | H2O [cytosol] + ATP [cytosol] + gly-glu-L [extracellular] → ADP [cytosol] + Phosphate [cytosol] + H+ [cytosol] + gly-glu-L [cytosol] | several | - | (47715_._211_._peg_._1817 or 47715_._211_._peg_._1960 or 47715_._211_._peg_._972) or (47715_._211_._peg_._1820 or 47715_._211_._peg_._1962 or 47715_._211_._peg_._970) or (47715_._211_._peg_._1818 or 47715_._211_._peg_._1961 or 47715_._211_._peg_._973) or (47715_._211_._peg_._1636 or 47715_._211_._peg_._171 or 47715_._211_._peg_._1964 or 47715_._211_._peg_._2754 or 47715_._211_._peg_._2879 or 47715_._211_._peg_._969) | -
methanesulfonate transport via ABC system | H2O [cytosol] + ATP [cytosol] + methanesulfonate [extracellular] → ADP [cytosol] + Phosphate [cytosol] + H+ [cytosol] + methanesulfonate [cytosol] | several | - | 47715_._211_._peg_._797 | -
oligopeptide-transporting ATPase | H2O [cytosol] + ATP [cytosol] + Ala-Gln [extracellular] → ADP [cytosol] + Phosphate [cytosol] + H+ [cytosol] + Ala-Gln [cytosol] | several | 3.6.3.23, 3.A.1.5.- | (47715_._211_._peg_._1817 or 47715_._211_._peg_._1960 or 47715_._211_._peg_._972) or (47715_._211_._peg_._1820 or 47715_._211_._peg_._1962 or 47715_._211_._peg_._970) or (47715_._211_._peg_._1818 or 47715_._211_._peg_._1961 or 47715_._211_._peg_._973) or (47715_._211_._peg_._1636 or 47715_._211_._peg_._171 or 47715_._211_._peg_._1964 or 47715_._211_._peg_._2754 or 47715_._211_._peg_._2879 or 47715_._211_._peg_._969) | -
Uracil permease | H+ [extracellular] + Uracil [extracellular] ⇌ H+ [cytosol] + Uracil [cytosol] | several | 2.A.40.-.- | 47715_._211_._peg_._1253 | -
ATP phosphohydrolase (polar-amino-acid-importing) | H2O [cytosol] + ATP [cytosol] + L-Glutamine [extracellular] → ADP [cytosol] + Phosphate [cytosol] + L-Glutamine [cytosol] + H+ [cytosol] | several | 3.6.3.21, 7.4.2.1 | 47715_._211_._peg_._1696 or 47715_._211_._peg_._1908 | -
Dipeptide transport via ABC system (met-ala) | H2O [cytosol] + ATP [cytosol] + met-L-ala-L [extracellular] → ADP [cytosol] + Phosphate [cytosol] + H+ [cytosol] + met-L-ala-L [cytosol] | several | 3.A.1.5.- | (47715_._211_._peg_._1817 or 47715_._211_._peg_._1960 or 47715_._211_._peg_._972) or (47715_._211_._peg_._1820 or 47715_._211_._peg_._1962 or 47715_._211_._peg_._970) or (47715_._211_._peg_._1818 or 47715_._211_._peg_._1961 or 47715_._211_._peg_._973) or (47715_._211_._peg_._1636 or 47715_._211_._peg_._171 or 47715_._211_._peg_._1964 or 47715_._211_._peg_._2754 or 47715_._211_._peg_._2879 or 47715_._211_._peg_._969) | -
Dipeptide transport via ABC system (gly-asn) | H2O [cytosol] + ATP [cytosol] + gly-asn-L [extracellular] → ADP [cytosol] + Phosphate [cytosol] + H+ [cytosol] + gly-asn-L [cytosol] | several | 3.A.1.5.- | (47715_._211_._peg_._1817 or 47715_._211_._peg_._1960 or 47715_._211_._peg_._972) or (47715_._211_._peg_._1820 or 47715_._211_._peg_._1962 or 47715_._211_._peg_._970) or (47715_._211_._peg_._1818 or 47715_._211_._peg_._1961 or 47715_._211_._peg_._973) or (47715_._211_._peg_._1636 or 47715_._211_._peg_._171 or 47715_._211_._peg_._1964 or 47715_._211_._peg_._2754 or 47715_._211_._peg_._2879 or 47715_._211_._peg_._969) | -
Potassium uptake | K+ [extracellular] ⇌ K+ [cytosol] | several | 1.A.1.-.- | 47715_._211_._peg_._2257 | -
oligopeptide-transporting ATPase | H2O [cytosol] + ATP [cytosol] + Ala-His [extracellular] → ADP [cytosol] + Phosphate [cytosol] + H+ [cytosol] + Ala-His [cytosol] | several | 3.6.3.23, 3.A.1.5.- | (47715_._211_._peg_._1817 or 47715_._211_._peg_._1960 or 47715_._211_._peg_._972) or (47715_._211_._peg_._1820 or 47715_._211_._peg_._1962 or 47715_._211_._peg_._970) or (47715_._211_._peg_._1818 or 47715_._211_._peg_._1961 or 47715_._211_._peg_._973) or (47715_._211_._peg_._1636 or 47715_._211_._peg_._171 or 47715_._211_._peg_._1964 or 47715_._211_._peg_._2754 or 47715_._211_._peg_._2879 or 47715_._211_._peg_._969) | -
thiamine transport via ABC system | H2O [cytosol] + ATP [cytosol] + Thiamin [extracellular] → ADP [cytosol] + Phosphate [cytosol] + H+ [cytosol] + Thiamin [cytosol] | several | 7.6.2.p | 47715_._211_._peg_._3 and 47715_._211_._peg_._4 | -
Myo-inositol transporter 1 | H+ [extracellular] + L-Inositol [extracellular] ⇌ H+ [cytosol] + L-Inositol [cytosol] | several | - | 47715_._211_._peg_._1137 or 47715_._211_._peg_._226 | -
CO2 transporter via diffusion | CO2 [extracellular] ⇌ CO2 [cytosol] | several | - | - | -
Pantothenate sodium symporter | PAN [extracellular] + Na+ [extracellular] → PAN [cytosol] + Na+ [cytosol] | several | - | - | -
spermidine transport via ABC system | H2O [cytosol] + ATP [cytosol] + Spermidine [extracellular] → ADP [cytosol] + Phosphate [cytosol] + H+ [cytosol] + Spermidine [cytosol] | several | 3.6.3.31 | - | -
calcium transport in/out via proton antiporter | Ca2+ [extracellular] + H+ [cytosol] → Ca2+ [cytosol] + H+ [extracellular] | several | 2.A.19.-.- | - | -
Heme transport via ABC system | H2O [cytosol] + ATP [cytosol] + Heme [extracellular] → ADP [cytosol] + Phosphate [cytosol] + Heme [cytosol] + H+ [cytosol] | several | - | - | -
L-valine transport in via proton symport | H+ [extracellular] + L-Valine [extracellular] → H+ [cytosol] + L-Valine [cytosol] | several | - | - | -
Octadecanoate transport via proton symport | H+ [extracellular] + ocdca [extracellular] → H+ [cytosol] + ocdca [cytosol] | several | - | - | -
folate transport via proton simport | H+ [extracellular] + Folate [extracellular] → H+ [cytosol] + Folate [cytosol] | several | - | - | -
sulfate transport in via proton symport | Sulfate [extracellular] + H+ [extracellular] → Sulfate [cytosol] + H+ [cytosol] | several | 2.A.53.-.- | - | -
L-tryptophan transport in via proton symport | L-Tryptophan [extracellular] + H+ [extracellular] → L-Tryptophan [cytosol] + H+ [cytosol] | several | 2.A.3.1.- | - | -
Branched chain amino acid:H+ symporter (Isoleucine) | H+ [extracellular] + L-Isoleucine [extracellular] → H+ [cytosol] + L-Isoleucine [cytosol] | several | - | - | -
Menaquinone transport | Menaquinone 7 [extracellular] → Menaquinone 7 [cytosol] | several | - | - | -
NMN permease | Nicotinamide ribonucleotide [extracellular] → Nicotinamide ribonucleotide [cytosol] | several | - | - | -
ARGt2 | L-Arginine [extracellular] + H+ [extracellular] → L-Arginine [cytosol] + H+ [cytosol] | several | - | - | -
chlorideion transport out via diffusion | Cl- [extracellular] → Cl- [cytosol] | several | - | - | -
Copper transport via ABC system | H2O [cytosol] + ATP [cytosol] + Cu2+ [extracellular] → ADP [cytosol] + Phosphate [cytosol] + Cu2+ [cytosol] + H+ [cytosol] | several | - | 47715_._211_._peg_._1121 or 47715_._211_._peg_._2360 | -
Copper-transporting ATPase | H2O [cytosol] + ATP [cytosol] + Cu2+ [cytosol] → ADP [cytosol] + Phosphate [cytosol] + Cu2+ [extracellular] + H+ [cytosol] | several | 3.6.3.-, 3.6.3.4, 3.A.3.-.- | 47715_._211_._peg_._1121 or 47715_._211_._peg_._2360 | -
Mg2+-importing ATPase | H2O [cytosol] + ATP [cytosol] + Mg [extracellular] → ADP [cytosol] + Phosphate [cytosol] + H+ [cytosol] + Mg [cytosol] | several | 3.6.3.2, 7.2.2.m | - | -
magnesium transport in/out via permease (no H+) | Mg [cytosol] ⇌ Mg [extracellular] | several | 1.A.35.-.- | 47715_._211_._peg_._1350 or 47715_._211_._peg_._1799 | -
monosaccharide-transporting ATPase | H2O [cytosol] + ATP [cytosol] + D-Ribose [extracellular] → ADP [cytosol] + Phosphate [cytosol] + H+ [cytosol] + D-Ribose [cytosol] | several | 3.6.3.17 | 47715_._211_._peg_._14 and 47715_._211_._peg_._15 and 47715_._211_._peg_._16 | -
D-ribose transport out via ABC system | H2O [cytosol] + ATP [cytosol] + D-Ribose [cytosol] → ADP [cytosol] + Phosphate [cytosol] + H+ [cytosol] + D-Ribose [extracellular] | several | 3.A.1.2.- | 47715_._211_._peg_._14 and 47715_._211_._peg_._15 and 47715_._211_._peg_._16 | -